Reactions with no subsystem in Bifidobacterium breve DPC 6330
Subsystem of AGORA2 Bifidobacterium breve DPC 6330, a genome-scale metabolic model of Bifidobacterium breve DPC 6330, version 2.01. It holds 6 reactions and 10 genes.

1. ATP synthase (four protons for one ATP), EC 3.6.3.14
   ADP [cytosol] + 4 H+ [extracellular space] + phosphate [cytosol] → ATP [cytosol] + H2O [cytosol] + 3 H+ [cytosol]
   Genes: ISE_RS0105425 and ISE_RS0105430 and unknown gene and ISE_RS0105440 and unknown gene and ISE_RS0105420 and unknown genes and ISE_RS0105435

2. Fe2 NAD oxidoreductase
   2 Fe2+ + H+ + NAD+ ⇌ 2 Fe3+ + NADH  (cytosol)
   Genes: ISE_RS0103885 or ISE_RS0103980

3. bio1
   0.0079397 10-Formyltetrahydrofolate + 0.0079397 2-Demethylmenaquinone 8 + 0.0079397 5-Methyltetrahydrofolate + 0.0079397 acyl carrier protein + 0.0018061 Peptidoglycan polymer (n subunits) + 0.0079397 Adenosylcobalamin + 0.0018061 Anteisoheptadecanoyllipoteichoic acid (n=24), linked, unsubstituted + 0.0018061 Anteisoheptadecanoyllipoteichoic acid (n=24), linked, N-acetyl-D-glucosamine + 0.0018061 Anteisoheptadecanoyllipoteichoic acid (n=24), linked, D-alanine substituted + 0.0018061 Anteisoheptadecanoyllipoteichoic acid (n=24), linked, glucose substituted + 0.26756 L-alanine + 0.0079397 S-Adenosyl-L-methionine + 0.1934 L-arginine + 0.14833 L-asparagine + 0.14833 L-aspartate + 41.2914 ATP + 0.0079397 calcium(2+) + 0.0079397 Chloride + 0.0085871 cardiolipin (tetraoctadecanoyl, n-C18:0) + 0.0085871 cardiolipin (14-methyl-hexadecanoyl, anteiso-C17) + 0.0085871 cardiolipin (15-methyl-hexadecanoyl, iso-C17) + 0.0079397 CoA + 0.0079397 Co2+ + 0.026124 CTP + 0.0079397 Cu2+ + 0.056954 L-cysteine + 0.011125 dATP + 0.015746 dCTP + 0.015746 dGTP + DNA replication + 0.011125 dTTP + 0.0079397 FAD + 0.0079397 Fe2+ + 0.0079397 Fe3+ + 0.261 L-glutamine + 0.261 L-glutamate + 0.40933 Glycine + 0.0018061 glycerol teichoic acid (n=45), linked, unsubstituted + 0.0018061 glycerol teichoic acid (n=45), linked, D-ala substituted + 0.0018061 glycerol teichoic acid (n=45), linked, glucose substituted + 0.0079397 Reduced glutathione + 0.042403 GTP + 41.257 H+ + 0.081948 L-histidine + 0.0018061 Isoheptadecanoyllipoteichoic acid (n=24), linked, unsubstituted + 0.0018061 Isoheptadecanoyllipoteichoic acid (n=24), linked, N-acetyl-D-glucosamine + 0.0018061 Isoheptadecanoyllipoteichoic acid (n=24), linked, D-alanine substituted + 0.0018061 Isoheptadecanoyllipoteichoic acid (n=24), linked, glucose substituted + 0.27043 L-isoleucine + 0.0079397 potassium + 0.34746 L-leucine + 0.3237 L-lysine + 0.1135 L-methionine + 0.0079397 magnesium + 0.0079397 Mn2+ + 0.0079397 Menaquinone 8 + 0.0079397 NAD+ + 0.0079397 NADP+ + 0.0085871 phosphatidylethanolamine (dioctadecanoyl, n-C18:0) + 0.0085871 Phosphatidylethanolamine (14-methyl-hexadecanoyl, anteiso-C17) + 0.0085871 Phosphatidylethanolamine (15-methyl-hexadecanoyl, iso-C17) + 0.0085871 Phosphatidylglycerol (dioctadecanoyl, n-C18:0) + 0.0085871 Phosphatidylglycerol (14-methyl-hexadecanoyl, anteiso-C17) + 0.0085871 Phosphatidylglycerol (15-methyl-hexadecanoyl, iso-C17) + 0.17619 L-phenylalanine + 0.0079397 Protoheme + 0.16103 L-proline + Protein biosynthesis + 0.0079397 Putrescine + 0.0079397 Pyridoxal 5-phosphate + 0.0079397 Ubiquinone-8 + 0.0079397 Riboflavin + RNA transcription + 0.21675 L-serine + 0.0079397 Siroheme + 0.0079397 sulfate + 0.0079397 Spermidine + 0.0018061 Stearoyllipoteichoic acid (n=24), linked, unsubstituted + 0.0018061 Stearoyllipoteichoic acid (n=24), linked, N-acetyl-D-glucosamine + 0.0018061 Stearoyllipoteichoic acid (n=24), linked, D-alanine substituted + 0.0018061 Stearoyllipoteichoic acid (n=24), linked, glucose substituted + 0.0018061 minor teichoic acid (acetylgalactosamine glucose phosphate, n=30) + 0.0079397 5,6,7,8-Tetrahydrofolate + 0.0079397 Thiamine diphosphate + 0.18684 L-threonine + 0.054496 L-tryptophan + 0.11104 L-tyrosine + 0.0018061 Undecaprenyl diphosphate + 0.028225 UTP + 0.30772 L-valine + 0.0079397 Zinc → 0.0072242 Peptidoglycan polymer (n-1 subunits) + 41.257 ADP + 0.0079397 apoprotein + Produced biomass + 0.0079397 Cobinamide + 0.0079397 5,6-Dimethylbenzimidazole + 45.354 H2O + 41.2491 phosphate + 0.18489 Diphosphate  (cytosol)

4. flavin reductase (NAD), EC 1.5.1.36, 1.5.1.41
   H+ + NADH + Riboflavin → NAD+ + Reduced riboflavin  (cytosol)
   Genes: ISE_RS0107775

5. ferredoxin oxidoreductase, EC 1.18.1.2
   Reduced ferredoxin + NADP+ ⇌ Oxidized ferredoxin + H+ + NADPH  (cytosol)
   Genes: ISE_RS0104285

6. sn-glycerol 3-phosphate:quinone oxidoreductase
   Glycerol 3-phosphate + Chinone ⇌ Dihydroxyacetone phosphate + Hydroquinone  (cytosol)
   Genes: WP_003831442.1